One subsystem of AGORA2 Bacteroides uniformis CL03T00C23, a genome-scale metabolic model of Bacteroides uniformis CL03T00C23, version 2.01: 7 reactions and 11 genes.

1. 2-Hydroxy-3-oxoadipate glyoxylate-lyase (carboxylating)
   2-Hydroxy-3-oxoadipate + CO2 <=> 2-Oxoglutarate + glyoxylate + H+  (cytosol)
   Genes: HMPREF1072_RS15965

2. 3-Ethylmalate glyoxylate-lyase (CoA-butanoylating)
   3-Ethylmalate + CoA + H+ <=> Butanoyl-CoA + glyoxylate + H2O  (cytosol)
   Genes: WP_005835909.1

3. Glycolate dehydrogenase (NAD), EC 1.1.1.26
   glyoxylate + H+ + NADH => glycolate + NAD+  (cytosol)
   Genes: WP_005836435.1

4. Glycoaldehyde:CO2 ligase, EC 4.1.1.40
   CO2 + glycolaldehyde => H+ + 3-hydroxypyruvate  (cytosol)
   Genes: HMPREF1072_RS16570 or WP_005835130.1

5. Glycerate Kinase, EC 2.7.1.165, 2.7.1.31
   ATP + D-glycerate => D-Glycerate 2-phosphate + ADP + H+  (cytosol)
   Genes: HMPREF1072_RS13635

6. lacaldehyde reductase (S-propane-1,2-diol forming), EC 1.1.1.77
   H+ + (S)-lactaldehyde + NADH <=> (S)-propane-1,2-diol + NAD+  (cytosol)
   Genes: (HMPREF1072_RS09470 or WP_034523039.1) or (WP_034523039.1 or HMPREF1072_RS09470)

7. Phosphoglycolate Phosphatase, EC 3.1.3.18
   2-phosphonatoglycolate(3-) + H2O => glycolate + phosphate  (cytosol)
   Genes: WP_005835242.1 or HMPREF1072_RS12005 or HMPREF1072_RS11215

Genes: HMPREF1072_RS15965, WP_005835909.1, HMPREF1072_RS16570, WP_005835130.1, HMPREF1072_RS13635, WP_005836435.1, HMPREF1072_RS09470, WP_034523039.1, WP_005835242.1, HMPREF1072_RS12005, HMPREF1072_RS11215

Subsystem: Glyoxylate and dicarboxylate metabolism